Fatty acid ester pathway in Saccharomyces cerevisiae S288C
Subsystem of tarmodcandida (hongzhonglu/AlphaGEM), a genome-scale metabolic model of Saccharomyces cerevisiae S288C. It holds 15 reactions and 9 genes.

reaction | equation | compartment | EC | gene rule | PMID
alcohol acyltransferase (hexanoyl-CoA) | ethanol + hexanoyl-CoA <=> coenzyme A + ethyl hexanoate | mitochondrion | 2.3.1.84 | A0A1D8PD05 | -
alcohol acyltransferase (octanoyl-CoA) | ethanol + octanoyl-CoA <=> coenzyme A + ethyl octanoate | mitochondrion | 2.3.1.84 | A0A1D8PD05 | -
alcohol acyltransferase (butyryl-CoA) | ethanol + butanoyl-CoA <=> coenzyme A + ethyl butanoate | mitochondrion | 2.3.1.84 | A0A1D8PD05 | -
alcohol acyltransferase (decanoyl-CoA) | ethanol + decanoyl-CoA <=> coenzyme A + ethyl decanoate | mitochondrion | 2.3.1.84 | A0A1D8PD05 | -
pyruvate decarboxylase (aldedyde-forming) | 2-oxobutanoate + H+ => carbon dioxide + propanal | cytosol | 4.1.1.1 | P83779 | -
aldehyde dehydrogenase (1-propanol, NAD) | H+ + NADH + propanal => NAD + propanol | cytosol | 1.1.1.-, 1.1.1.1, 1.1.1.284 | A0A1D8PU61 or O94038 | -
aldehyde dehydrogenase (1-propanol, NADP) | H+ + NADPH + propanal => NADP(+) + propanol | cytosol | 1.1.1.-, 1.1.1.2 | Q5ADT3 or Q5AC33 | -
2-oxo acid decarboxylase | 4-methylthio-2-oxobutanoate + H+ <=> carbon dioxide + methional | cytosol | 4.1.1.1 | A0A1D8PMC5 | -
aldehyde dehydrogenase (methionol, NAD) | H+ + NADH + methional => NAD + methionol | cytosol | 1.1.1.-, 1.1.1.1, 1.1.1.284 | A0A1D8PU61 or O94038 | -
aldehyde dehydrogenase (methionol, NADP) | H+ + NADPH + methional => NADP(+) + methionol | cytosol | 1.1.1.-, 1.1.1.2 | Q5ADT3 or Q5AC33 | -
pyruvate decarboxylase (hydroxy-phenyl) | 3-(4-hydroxyphenyl)pyruvate + H+ => carbon dioxide + (4-hydroxyphenyl)acetaldehyde | cytosol | 4.1.1.1 | P83779 | -
aldehyde dehydrogenase (tyrosol, NAD) | H+ + NADH + (4-hydroxyphenyl)acetaldehyde => NAD + tyrosol | cytosol | 1.1.1.-, 1.1.1.1, 1.1.1.284 | A0A1D8PU61 or O94038 | -
aldehyde dehydrogenase (tyrosol, NADP) | H+ + NADPH + (4-hydroxyphenyl)acetaldehyde => NADP(+) + tyrosol | cytosol | 1.1.1.-, 1.1.1.2 | Q5ADT3 or Q5AC33 | -
short-chain-fatty-acid-CoA ligase (propionate) | ATP + coenzyme A + propionate <=> AMP + diphosphate + propionyl-CoA | compartment p | 6.2.1.3 | A0A1D8PHL1 or A0A1D8PU56 | -
alcohol acyltransferase (propionyl-CoA) | ethanol + propionyl-CoA <=> coenzyme A + ethyl propionate | mitochondrion | 2.3.1.84 | A0A1D8PD05 | -

Genes: A0A1D8PD05, P83779, A0A1D8PU61, O94038, Q5ADT3, Q5AC33, A0A1D8PMC5, A0A1D8PHL1, A0A1D8PU56